Valine, leucine and isoleucine biosynthesis in Enterococcus faecalis R712
Subsystem of 699186.6 (emmamglass/PATHGENN), a genome-scale metabolic model of Enterococcus faecalis R712. It holds 4 reactions and 4 genes.
The model file names no subsystems; reactions are grouped by the subsystem or pathway that their identifiers have in BiGG, VMH, KEGG or MetaCyc, so a group may be only a fragment of its pathway.
The model names genes by KEGG entries, such as bpsc:BBPC_0939. These are probably homologs, not this organism's own genes.

1. Valine--Pyruvate Aminotransferase (rxn29946_c), EC 2.6.1.66
   L-Valine + Pyruvate <-> 3-Methyl-2-oxobutanoate + L-Alanine  (cytosol)
   Genes: bpsc:BBPC_0939 or efl:EF62_1757

2. 2-Isopropylmalate Synthase (rxn30151_c), EC 2.3.3.13, 4.1.3.12
   H2O + Acetyl-CoA + 3-Methyl-2-oxobutanoate -> 2-Isopropylmalate + CoA + H+  (cytosol)
   Genes: cdy:F3K33_10860

3. Acetolactate Synthase (rxn27667_c), EC 2.2.1.6
   Pyruvate + H+ + 2-Oxobutyrate <-> CO2 + 2-Aceto-2-hydroxybutanoate  (cytosol)
   Genes: efl:EF62_1657

4. (S)-2-acetolactate pyruvate-lyase (carboxylating) (rxn30334_c), EC 2.2.1.6, 4.1.3.18
   2 Pyruvate + H+ -> CO2 + (2S)-2-hydroxy-2-methyl-3-oxobutanoate  (cytosol)
   Genes: efl:EF62_1657